A KEGG organism pathway
Organism: Methylomonas sp. LW13 (Prokaryotes > Bacteria > other Gammaproteobacteria > Methylomonas)
Genes are placed on KEGG's reference pathway by orthology. The organism may not use every step.

Reaction sequence 1:
Step 1: D-Fructose 6-phosphate => D-Glucosamine 6-phosphate. L-Glutamine + D-Fructose 6-phosphate <=> L-Glutamate + D-Glucosamine 6-phosphate (R00768, EC 2.6.1.16). Catalysed by glutamine---fructose-6-phosphate transaminase (isomerizing): glmS (U737_23695).
Step 2: D-Glucosamine 6-phosphate => alpha-D-Glucosamine 1-phosphate. alpha-D-Glucosamine 1-phosphate <=> D-Glucosamine 6-phosphate (R02060, EC 5.4.2.10). Catalysed by phosphoglucosamine mutase: U737_18040.
Step 3: alpha-D-Glucosamine 1-phosphate => N-Acetyl-alpha-D-glucosamine 1-phosphate. Acetyl-CoA + alpha-D-Glucosamine 1-phosphate <=> CoA + N-Acetyl-alpha-D-glucosamine 1-phosphate (R05332, EC 2.3.1.157). Catalysed by bifunctional UDP-N-acetylglucosamine pyrophosphorylase / glucosamine-1-phosphate N-acetyltransferase: glmU (U737_23700).
Step 4: N-Acetyl-alpha-D-glucosamine 1-phosphate => UDP-N-acetyl-alpha-D-glucosamine. UTP + N-Acetyl-alpha-D-glucosamine 1-phosphate <=> Diphosphate + UDP-N-acetyl-alpha-D-glucosamine (R00416, EC 2.7.7.23). Catalysed by bifunctional UDP-N-acetylglucosamine pyrophosphorylase / glucosamine-1-phosphate N-acetyltransferase: glmU.
Step 5: UDP-N-acetyl-alpha-D-glucosamine => UDP-N-acetyl-3-(1-carboxyvinyl)-D-glucosamine. Phosphoenolpyruvate + UDP-N-acetyl-alpha-D-glucosamine <=> UDP-N-acetyl-3-(1-carboxyvinyl)-D-glucosamine + Orthophosphate (R00660, EC 2.5.1.7). Catalysed by UDP-N-acetylglucosamine 1-carboxyvinyltransferase: murA (U737_21595).
Step 6: UDP-N-acetyl-3-(1-carboxyvinyl)-D-glucosamine => UDP-N-acetylmuramate. UDP-N-acetylmuramate + NAD+ <=> UDP-N-acetyl-3-(1-carboxyvinyl)-D-glucosamine + NADH + H+ (R03191, EC 1.3.1.98). Catalysed by UDP-N-acetylmuramate dehydrogenase: murB (U737_22735). Alternatively: UDP-N-acetylmuramate + NADP+ <=> UDP-N-acetyl-3-(1-carboxyvinyl)-D-glucosamine + NADPH + H+ (R03192, EC 1.3.1.98). Catalysed by UDP-N-acetylmuramate dehydrogenase: murB.

Reaction sequence 2:
Step 1: Sedoheptulose 7-phosphate <=> D-glycero-beta-D-manno-Heptose 7-phosphate (R05645, EC 5.3.1.28). Catalysed by D-sedoheptulose 7-phosphate isomerase: U737_03415, U737_04490, U737_23090.
Step 2: D-glycero-beta-D-manno-Heptose 7-phosphate => D-glycero-beta-D-manno-Heptose 1,7-bisphosphate. ATP + D-glycero-beta-D-manno-Heptose 7-phosphate <=> ADP + D-glycero-beta-D-manno-Heptose 1,7-bisphosphate (R05646, EC 2.7.1.167). Catalysed by D-beta-D-heptose 7-phosphate kinase / D-beta-D-heptose 1-phosphate adenosyltransferase: hldE (U737_24010).
Step 3: D-glycero-beta-D-manno-Heptose 1,7-bisphosphate => D-glycero-beta-D-manno-Heptose 1-phosphate. D-glycero-beta-D-manno-Heptose 1,7-bisphosphate + H2O <=> D-glycero-beta-D-manno-Heptose 1-phosphate + Orthophosphate (R05647, EC 3.1.3.82). Catalysed by D-glycero-D-manno-heptose 1,7-bisphosphate phosphatase: U737_03515, U737_23155.
Step 4: D-glycero-beta-D-manno-Heptose 1-phosphate => ADP-D-glycero-beta-D-manno-heptose. ATP + D-glycero-beta-D-manno-Heptose 1-phosphate <=> Diphosphate + ADP-D-glycero-beta-D-manno-heptose (R05644, EC 2.7.7.70). Catalysed by D-beta-D-heptose 7-phosphate kinase / D-beta-D-heptose 1-phosphate adenosyltransferase: hldE.
Step 5: ADP-D-glycero-beta-D-manno-heptose <=> ADP-L-glycero-beta-D-manno-heptose (R05176, EC 5.1.3.20). Catalysed by ADP-L-glycero-D-manno-heptose 6-epimerase: U737_08015.

Reaction sequence 3:
Step 1: D-Ribulose 5-phosphate => D-Arabinose 5-phosphate. D-Arabinose 5-phosphate <=> D-Ribulose 5-phosphate (R01530, EC 5.3.1.13). Catalysed by arabinose-5-phosphate isomerase: U737_21570.
Step 2: D-Arabinose 5-phosphate => 3-Deoxy-D-manno-octulosonate 8-phosphate. 3-Deoxy-D-manno-octulosonate 8-phosphate + Orthophosphate <=> Phosphoenolpyruvate + D-Arabinose 5-phosphate + H2O (R03254, EC 2.5.1.55). Catalysed by 2-dehydro-3-deoxyphosphooctonate aldolase (KDO 8-P synthase): U737_05690.
Step 3: 3-Deoxy-D-manno-octulosonate 8-phosphate => 3-Deoxy-D-manno-octulosonate. 3-Deoxy-D-manno-octulosonate 8-phosphate + H2O <=> 3-Deoxy-D-manno-octulosonate + Orthophosphate (R03350, EC 3.1.3.45). Catalysed by 3-deoxy-D-manno-octulosonate 8-phosphate phosphatase (KDO 8-P phosphatase): kdsC (U737_21565).
Step 4: 3-Deoxy-D-manno-octulosonate => CMP-3-deoxy-D-manno-octulosonate. CTP + 3-Deoxy-D-manno-octulosonate <=> Diphosphate + CMP-3-deoxy-D-manno-octulosonate (R03351, EC 2.7.7.38). Catalysed by 3-deoxy-manno-octulosonate cytidylyltransferase (CMP-KDO synthetase): U737_11475.

Reaction sequence 4:
Step 1: D-Glucose 1-phosphate => dTDP-glucose. dTTP + D-Glucose 1-phosphate <=> Diphosphate + dTDP-glucose (R02328, EC 2.7.7.24). Catalysed by glucose-1-phosphate thymidylyltransferase: rfbA (U737_15775).
Step 2: dTDP-glucose => dTDP-4-oxo-6-deoxy-D-glucose. dTDP-glucose <=> dTDP-4-oxo-6-deoxy-D-glucose + H2O (R06513, EC 4.2.1.46). Catalysed by dTDP-glucose 4,6-dehydratase: rfbB (U737_15785).
Step 3: dTDP-4-oxo-6-deoxy-D-glucose <=> dTDP-4-dehydro-beta-L-rhamnose (R06514, EC 5.1.3.13). Catalysed by dTDP-4-dehydrorhamnose 3,5-epimerase: rfbC (U737_15770).
Step 4: dTDP-4-dehydro-beta-L-rhamnose => dTDP-L-rhamnose. dTDP-L-rhamnose + NADP+ <=> dTDP-4-dehydro-beta-L-rhamnose + NADPH + H+ (R02777, EC 1.1.1.133). Catalysed by dTDP-4-dehydrorhamnose reductase: U737_15780.

Reaction sequence 5:
Step 1: Sedoheptulose 7-phosphate <=> D-glycero-alpha-D-manno-Heptose 7-phosphate (R09769, EC 5.3.1.28). Catalysed by D-sedoheptulose 7-phosphate isomerase: U737_03415, U737_04490, U737_23090.
Step 2: D-glycero-alpha-D-manno-Heptose 7-phosphate => D-glycero-alpha-D-manno-Heptose 1,7-bisphosphate. D-glycero-alpha-D-manno-Heptose 7-phosphate + ATP <=> D-glycero-alpha-D-manno-Heptose 1,7-bisphosphate + ADP (R09770, EC 2.7.1.168). Catalysed by D-glycero-alpha-D-manno-heptose-7-phosphate kinase: U737_03390.
Step 3: D-glycero-alpha-D-manno-Heptose 1,7-bisphosphate => D-glycero-alpha-D-manno-Heptose 1-phosphate. D-glycero-alpha-D-manno-Heptose 1,7-bisphosphate + H2O <=> D-glycero-alpha-D-manno-Heptose 1-phosphate + Orthophosphate (R09771, EC 3.1.3.83). Catalysed by D-glycero-D-manno-heptose 1,7-bisphosphate phosphatase: U737_03515, U737_23155.
Step 4: D-glycero-alpha-D-manno-Heptose 1-phosphate => GDP-D-glycero-alpha-D-manno-heptose. D-glycero-alpha-D-manno-Heptose 1-phosphate + GTP <=> GDP-D-glycero-alpha-D-manno-heptose + Diphosphate (R09772, EC 2.7.7.71). Catalysed by D-glycero-alpha-D-manno-heptose 1-phosphate guanylyltransferase: U737_03410.

Reaction sequence 6:
Step 1: 1,6-Anhydro-N-acetyl-beta-muramate => N-Acetylmuramic acid 6-phosphate. ATP + 1,6-Anhydro-N-acetyl-beta-muramate + H2O <=> ADP + N-Acetylmuramic acid 6-phosphate (R12755, EC 2.7.1.170). Catalysed by anhydro-N-acetylmuramic acid kinase: U737_19755.
Step 2: N-Acetylmuramic acid 6-phosphate => N-Acetylmuramate. N-Acetylmuramic acid 6-phosphate + H2O <=> N-Acetylmuramate + Orthophosphate (R11785, EC 3.1.3.105). Catalysed by N-acetyl-D-muramate 6-phosphate phosphatase: U737_15975.
Step 3: N-Acetylmuramate => N-Acetylmuramic acid alpha-1-phosphate. N-Acetylmuramate + ATP <=> N-Acetylmuramic acid alpha-1-phosphate + ADP (R11024, EC 2.7.1.221). Catalysed by N-acetylmuramate 1-kinase: U737_17415.
Step 4: N-Acetylmuramic acid alpha-1-phosphate => UDP-N-acetylmuramate. N-Acetylmuramic acid alpha-1-phosphate + UTP <=> UDP-N-acetylmuramate + Diphosphate (R11025, EC 2.7.7.99). Catalysed by N-acetyl-alpha-D-muramate 1-phosphate uridylyltransferase: U737_17420.

Reaction sequence 7:
Step 1: D-Fructose 6-phosphate <=> D-Mannose 6-phosphate. D-Mannose 6-phosphate <=> D-Fructose 6-phosphate (R00772, EC 5.3.1.8). Catalysed by mannose-1-phosphate guanylyltransferase / mannose-6-phosphate isomerase: U737_09030.
Step 2: D-Mannose 6-phosphate <=> D-Mannose 1-phosphate (R01818, EC 5.4.2.8). Catalysed by phosphomannomutase: U737_03705; phosphomannomutase / phosphoglucomutase: U737_20670.
Step 3: D-Mannose 1-phosphate => GDP-mannose. GTP + D-Mannose 1-phosphate <=> Diphosphate + GDP-mannose (R00885, EC 2.7.7.13). Catalysed by mannose-1-phosphate guanylyltransferase / mannose-6-phosphate isomerase: U737_09030.

Reaction sequence 8:
Step 1: GDP-mannose => GDP-4-dehydro-6-deoxy-D-mannose. GDP-mannose <=> GDP-4-dehydro-6-deoxy-D-mannose + H2O (R00888, EC 4.2.1.47). Catalysed by GDPmannose 4,6-dehydratase: gmd (U737_07455).
Step 2: GDP-4-dehydro-6-deoxy-D-mannose => GDP-L-fucose. GDP-L-fucose + NADP+ <=> GDP-4-dehydro-6-deoxy-D-mannose + NADPH + H+ (R05692, EC 1.1.1.271). Catalysed by GDP-L-fucose synthase: U737_07460.

Reaction sequence 9:
Step 1: UDP-glucose => UDP-glucuronate. UDP-glucose + H2O + 2 NAD+ <=> UDP-glucuronate + 2 NADH + 2 H+ (R00286, EC 1.1.1.22). Catalysed by UDPglucose 6-dehydrogenase: U737_22815.
Step 2: UDP-glucuronate <=> UDP-D-galacturonate (R01385, EC 5.1.3.6). Catalysed by UDP-glucuronate 4-epimerase: U737_08260.

Reaction sequence 10 (genes listed for only part of it):
Step 1: D-Glucose 1-phosphate => CDP-glucose. CTP + D-Glucose 1-phosphate <=> Diphosphate + CDP-glucose (R00956, EC 2.7.7.33). Catalysed by glucose-1-phosphate cytidylyltransferase: rfbF (U737_15745).
Step 2: CDP-glucose => CDP-4-dehydro-6-deoxy-D-glucose. CDP-glucose <=> CDP-4-dehydro-6-deoxy-D-glucose + H2O (R02426, EC 4.2.1.45). Catalysed by CDP-glucose 4,6-dehydratase: rfbG (U737_15740).
Step 3: CDP-4-dehydro-6-deoxy-D-glucose => CDP-4-dehydro-3,6-dideoxy-D-glucose. CDP-4-dehydro-3,6-dideoxy-D-glucose + NAD+ + H2O <=> CDP-4-dehydro-6-deoxy-D-glucose + NADH + H+ (R03391, EC 1.17.1.1). Catalysed by CDP-4-dehydro-6-deoxyglucose reductase, E1: U737_03405, rfbH (U737_15735). Alternatively: CDP-4-dehydro-3,6-dideoxy-D-glucose + NADP+ + H2O <=> CDP-4-dehydro-6-deoxy-D-glucose + NADPH + H+ (R03392, EC 1.17.1.1). Catalysed by CDP-4-dehydro-6-deoxyglucose reductase, E1: U737_03405, rfbH.
Step 4: CDP-4-dehydro-3,6-dideoxy-D-glucose => CDP-abequose. Reaction R08711. No gene is listed for this step.

Reaction sequence 11 (genes listed for only part of it):
Step 1: alpha-D-Glucose => alpha-D-Glucose 6-phosphate. ATP + alpha-D-Glucose <=> ADP + alpha-D-Glucose 6-phosphate (R01786, EC 2.7.1.2). Catalysed by glucokinase: glk (U737_02660). Alternatively: Polyphosphate + alpha-D-Glucose <=> Polyphosphate + alpha-D-Glucose 6-phosphate (R02189, EC 2.7.1.63). Catalysed by polyphosphate glucokinase: U737_17000.
Step 2: alpha-D-Glucose 6-phosphate => D-Glucose 1-phosphate. D-Glucose 1-phosphate <=> alpha-D-Glucose 6-phosphate (R00959, EC 5.4.2.2). Catalysed by phosphoglucomutase: U737_01165; phosphomannomutase / phosphoglucomutase: U737_20670.
Step 3: D-Glucose 1-phosphate => UDP-glucose. Reaction R00289. No gene is listed for this step.

Reaction sequence 12 (genes listed for only part of it):
Step 1: UDP-N-acetyl-alpha-D-glucosamine => UDP-N-acetyl-2-amino-2-deoxy-D-glucuronate. UDP-N-acetyl-alpha-D-glucosamine + 2 NAD+ + H2O <=> UDP-N-acetyl-2-amino-2-deoxy-D-glucuronate + 2 NADH + 2 H+ (R00421, EC 1.1.1.136). Catalysed by UDP-N-acetyl-D-glucosamine/UDP-N-acetyl-D-galactosamine dehydrogenase: tviB (U737_08255).
Step 2: UDP-N-acetyl-2-amino-2-deoxy-D-glucuronate <=> UDP-N-acetyl-D-galactosaminuronic acid. Reaction R08706. No gene is listed for this step.
Step 3: From the substrate of step 1: UDP-N-acetyl-alpha-D-glucosamine <=> UDP-N-acetyl-D-galactosamine. Reaction R00418. No gene is listed for this step.
Step 4: UDP-N-acetyl-D-galactosamine => UDP-N-acetyl-D-galactosaminuronic acid. UDP-N-acetyl-D-galactosamine + 2 NAD+ + H2O <=> UDP-N-acetyl-D-galactosaminuronic acid + 2 NADH + 2 H+ (R06894, EC 1.1.1.-). Catalysed by UDP-N-acetyl-D-glucosamine/UDP-N-acetyl-D-galactosamine dehydrogenase: tviB.

Further reactions:
- dTDP-4-oxo-6-deoxy-D-glucose => dTDP-4-amino-4,6-dideoxy-D-galactose. dTDP-4-amino-4,6-dideoxy-D-galactose + 2-Oxoglutarate <=> dTDP-4-oxo-6-deoxy-D-glucose + L-Glutamate (R04438, EC 2.6.1.59). Catalysed by dTDP-4-amino-4,6-dideoxygalactose transaminase: U737_15655.
- UDP-N-acetyl-alpha-D-glucosamine <=> UDP-N-acetyl-D-mannosamine (R00420, EC 5.1.3.14). Catalysed by UDP-N-acetylglucosamine 2-epimerase (non-hydrolysing): U737_18480.
- UDP-glucose <=> UDP-alpha-D-galactose (R00291, EC 5.1.3.2). Catalysed by UDP-glucose 4-epimerase: U737_04485, galE (U737_10565).
- D-Glucose 1-phosphate => ADP-glucose. ATP + D-Glucose 1-phosphate <=> Diphosphate + ADP-glucose (R00948, EC 2.7.7.27). Catalysed by glucose-1-phosphate adenylyltransferase: glgC (U737_19580), glgC (U737_23085).
- alpha-D-Glucose 6-phosphate <=> D-Fructose 6-phosphate (R13199, EC 5.3.1.9). Catalysed by glucose-6-phosphate isomerase: U737_01905.
- N-Acetyl-D-glucosamine => N-Acetyl-alpha-D-glucosamine 1-phosphate. N-Acetyl-D-glucosamine + ATP <=> N-Acetyl-alpha-D-glucosamine 1-phosphate + ADP (R08968, EC 2.7.1.162, 2.7.1.-). Catalysed by N-acetylmuramate 1-kinase: U737_17415.
- D-Fructose => D-Fructose 6-phosphate. ATP + D-Fructose <=> ADP + D-Fructose 6-phosphate (R00760, EC 2.7.1.4). Catalysed by fructokinase: U737_18560.

The pathway described above: Biosynthesis of nucleotide sugars - Methylomonas sp. LW13
KEGG pathway metl01250
Class: Pathway map

Modules complete in this genome:
- CMP-KDO biosynthesis, ribulose-5P => CMP-KDO (M00063)
- ADP-LDmanHep biosynthesis, sedoheptulose-7P => ADP-LDmanHep (M00064)
- dTDP-L-Rha biosynthesis, Glc-1P => dTDP-L-Rha (M00793)
- UDP-GlcNAc biosynthesis, prokaryotes, Fru-6P => UDP-GlcNAc (M00909)
- UDP-MurNAc biosynthesis, Fru-6P => UDP-MurNAc (M00995)
- GDP-L-Fuc biosynthesis, GDP-Man => GDP-L-Fuc (M01016)
- GDP-DDmanHep biosynthesis, sedoheptulose-7P => GDP-DDmanHep (M01028)
- UDP-GlcA/GalA biosynthesis, UDP-Glc => UDP-GlcA => UDP-GalA (M00999)
- UDP-MurNAc biosynthesis, anhMurNAc => UDP-MurNAc (M00996)
- GDP-Man biosynthesis, Fru-6P => GDP-Man (M01000)
